# Cardiolipin Biosynthesis CL(i-14:0/15:0/22:0/22:0) (PW317875)

Organism: Mus musculus
Category: Metabolic
Propagated by homology from PW234825

## Description
Cardiolipin (CL) is an important component of the inner mitochondrial membrane where it constitutes about 20% of the total lipid composition. It is essential for the optimal function of numerous enzymes that are involved in mitochondrial energy metabolism (Wikipedia). Cardiolipin biosynthesis occurs mainly in the mitochondria, but there also exists an alternative synthesis route for CDP-diacylglycerol that takes place in the endoplasmic reticulum. This second route may supplement this pathway. All membrane-localized enzymes are coloured dark green in the image. First, dihydroxyacetone phosphate (or glycerone phosphate) from glycolysis is used by the cytosolic enzyme glycerol-3-phosphate dehydrogenase [NAD(+)] to synthesize sn-glycerol 3-phosphate. Second, the mitochondrial outer membrane enzyme glycerol-3-phosphate acyltransferase esterifies an acyl-group to the sn-1 position of sn-glycerol 3-phosphate to form 1-acyl-sn-glycerol 3-phosphate (lysophosphatidic acid or LPA). Third, the enzyme 1-acyl-sn-glycerol-3-phosphate acyltransferase converts LPA into phosphatidic acid (PA or 1,2-diacyl-sn-glycerol 3-phosphate) by esterifying an acyl-group to the sn-2 position of the glycerol backbone. PA is then transferred to the inner mitochondrial membrane to continue cardiolipin synthesis. Fourth, magnesium-dependent phosphatidate cytidylyltransferase catalyzes the conversion of PA into CDP-diacylglycerol. Fifth, CDP-diacylglycerol--glycerol-3-phosphate 3-phosphatidyltransferase synthesizes phosphatidylglycerophosphate (PGP). Sixth, phosphatidylglycerophosphatase and protein-tyrosine phosphatase dephosphorylates PGP to form phosphatidylglycerol (PG). Last, cardiolipin synthase catalyzes the synthesis of cardiolipin by transferring a phosphatidyl group from a second CDP-diacylglycerol to PG. It requires a divalent metal cation cofactor.

## Reactions among these elements
1. Dihydroxyacetone phosphate + NADH => Glycerol 3-phosphate + NAD; catalyst: Glycerol-3-phosphate dehydrogenase [NAD(+)], cytoplasmic (Gpd1)
2. Isotetradecanoyl-CoA + Glycerol 3-phosphate => Coenzyme A + LysoPA(i-14:0/0:0); catalyst: Glycerol-3-phosphate acyltransferase

## Proteins
Glycerol-3-phosphate dehydrogenase [NAD(+)], cytoplasmic (Gpd1, P13707); Glycerol-3-phosphate dehydrogenase [NAD(+)], cytoplasmic (Gpd1, Q5DTS5); 1-Acyl-sn-glycerol-3-phosphate acyltransferase epsilon (Agpat5, Q9D1E8); 1-acyl-sn-glycerol-3-phosphate acyltransferase epsilon (Agpat5, Q8CGN6); Phosphatidate cytidylyltransferase 2 (Cds2, Q99L43); Phosphatidate cytidylyltransferase 2 (Cds2, Q6NSU1); CDP-diacylglycerol--glycerol-3-phosphate 3-phosphatidyltransferase, mitochondrial (Pgs1, Q8BHF7); CDP-diacylglycerol--glycerol-3-phosphate 3-phosphatidyltransferase, mitochondrial (Pgs1, Q8R4R7); Phosphatidylglycerophosphatase and protein-tyrosine phosphatase 1 (Ptpmt1, Q66GT5); Phosphatidylglycerophosphatase and protein-tyrosine phosphatase 1 (Ptpmt1, Q9D622); Glycerol-3-phosphate acyltransferase; Cardiolipin synthase

## Genes in the diagram
Gpam, Crls1

## Metabolites
CDP-DG(22:0/22:0); Coenzyme A; Cytidine monophosphate; Cytidine triphosphate; Dihydroxyacetone phosphate; Glycerol 3-phosphate; Hydrogen Ion; Isotetradecanoyl-CoA; LysoPA(i-14:0/0:0); NAD; NADH; Pentadecanoyl-CoA; PG(16:0/16:0); Phosphate; Pyrophosphate; Water